One subsystem of Rectum.out.p_ctg.gfa.seq.fa.len.circular.fa.192 (ParkinsonLab/ChickenGIT_modeling), a genome-scale metabolic model of an organism or community that the file does not name: 17 reactions and 2 genes.

1. Ethanol:NAD+ oxidoreductase, EC 1.1.1.1
   NAD + Ethanol ⇌ H+ + NADH + Acetaldehyde  (cytosol)
   Genes: Rectum_out_p_ctg_gfa_seq_fa_len_circular_151793_152941

2. Glycerol:NAD+ oxidoreductase, EC 1.1.1.21, 1.1.1.139
   NAD + Glycerol ⇌ H+ + NADH + D-Glyceraldehyde  (cytosol)
   Genes: Rectum_out_p_ctg_gfa_seq_fa_len_circular_151793_152941 or Rectum_out_p_ctg_gfa_seq_fa_len_circular_974917_974099

3. Retinol:NAD+ oxidoreductase, EC 1.1.1.1
   NAD + Retinol ⇌ H+ + NADH + Retinal  (cytosol)
   Genes: Rectum_out_p_ctg_gfa_seq_fa_len_circular_151793_152941

4. Propane-1,3-diol:NAD+ 1-oxidoreductase, EC 1.1.1.202
   H+ + NADH + Propanal ⇌ NAD + Optal  (cytosol)
   Genes: Rectum_out_p_ctg_gfa_seq_fa_len_circular_151793_152941

5. Phenylethylalcohol:NAD+ oxidoreductase, EC 1.1.1.1
   NAD + 2-phenylethanol ⇌ H+ + NADH + alpha-Tolualdehyde  (cytosol)
   Genes: Rectum_out_p_ctg_gfa_seq_fa_len_circular_151793_152941

6. 4-Hydroxyphenylethanol:NAD+ oxidoreductase, EC 1.1.1.1
   NAD + Tyrosol ⇌ H+ + NADH + 4-Hydroxyphenylacetaldehyde  (cytosol)
   Genes: Rectum_out_p_ctg_gfa_seq_fa_len_circular_151793_152941

7. rxn03282, EC 1.1.1.1
   NAD + 5beta-Cholestane-3alpha,7alpha,26-triol ⇌ H+ + NADH + 3alpha,7alpha-Dihydroxy-5beta-cholestan-26-al  (cytosol)
   Genes: Rectum_out_p_ctg_gfa_seq_fa_len_circular_151793_152941

8. 3,4-Dihydroxyphenylethyleneglycol:NAD+ oxidoreductase, EC 1.1.1.1
   NAD + 3,4-Dihydroxyphenylethyleneglycol ⇌ H+ + NADH + 3,4-Dihydroxymandelaldehyde  (cytosol)
   Genes: Rectum_out_p_ctg_gfa_seq_fa_len_circular_151793_152941

9. 3-Methylbutanol:NAD(P) oxidoreductase, EC 1.1.1.1
   NAD + Isoamyl alcohol ⇌ H+ + NADH + 3-Methylbutanal  (cytosol)
   Genes: Rectum_out_p_ctg_gfa_seq_fa_len_circular_151793_152941

10. 1-hydroxymethylnaphthalene:NAD+ oxidoreductase, EC 1.1.1.1
   NAD + 1-Naphthalenemethanol ⇌ H+ + NADH + 1-Naphthaldehyde  (cytosol)
   Genes: Rectum_out_p_ctg_gfa_seq_fa_len_circular_151793_152941

11. (2-naphthyl)methanol:NAD+ oxidoreductase, EC 1.1.1.1
   NAD + (2-Naphthyl)methanol ⇌ H+ + NADH + 2-Naphthaldehyde  (cytosol)
   Genes: Rectum_out_p_ctg_gfa_seq_fa_len_circular_151793_152941

12. Trichloroethanol:NAD+ oxidoreductase, EC 1.1.1.1
   H+ + NADH + Chloral hydrate → H2O + NAD + Trichloroethanol  (cytosol)
   Genes: Rectum_out_p_ctg_gfa_seq_fa_len_circular_151793_152941

13. alcophosphamide:NAD+ oxidoreductase, EC 1.1.1.1
   H+ + NADH + Aldophosphamide ⇌ NAD + Alcophosphamide  (cytosol)
   Genes: Rectum_out_p_ctg_gfa_seq_fa_len_circular_151793_152941

14. 2-phenyl-1,3-propanediol monocarbamate:NAD+ oxidoreductase, EC 1.1.1.1
   NAD + 2-Phenyl-1,3-propanediol monocarbamate ⇌ H+ + NADH + 3-Carbamoyl-2-phenylpropionaldehyde  (cytosol)
   Genes: Rectum_out_p_ctg_gfa_seq_fa_len_circular_151793_152941

15. 4-hydroxy-5-phenyltetrahydro-1,3-oxazin-2-one:NAD+ oxidoreductase, EC 1.1.1.1
   NAD + 4-Hydroxy-5-phenyltetrahydro-1,3-oxazin-2-one ⇌ H+ + NADH + 5-Phenyl-1,3-oxazinane-2,4-dione  (cytosol)
   Genes: Rectum_out_p_ctg_gfa_seq_fa_len_circular_151793_152941

16. trans-3-Chloro-2-propene-1-ol:NAD+ oxidoreductase, EC 1.1.1.1
   NAD + trans-3-Chloro-2-propene-1-ol ⇌ H+ + NADH + 3-Chloroallyl aldehyde  (cytosol)
   Genes: Rectum_out_p_ctg_gfa_seq_fa_len_circular_151793_152941

17. cis-3-Chloro-2-propene-1-ol:NAD+ oxidoreductase, EC 1.1.1.1
   NAD + cis-3-Chloro-2-propene-1-ol ⇌ H+ + NADH + cis-3-Chloroallyl aldehyde  (cytosol)
   Genes: Rectum_out_p_ctg_gfa_seq_fa_len_circular_151793_152941

Subsystem: L-valine degradation II